De Novo Triacylglycerol Biosynthesis TG(a-25:0/i-12:0/16:0) (PW165013)

Organism: Bos taurus
Category: Metabolic
Propagated by homology from PW040167

Description
A triglyceride (TG, triacylglycerol, TAG, or triacylglyceride) is an ester derived from glycerol and three fatty acids. Triglycerides are the main constituents of body fat in humans and other animals, as well as vegetable fat. They are also present in the blood to enable the bidirectional transference of adipose fat and blood glucose from the liver, and are a major component of human skin oils. (Wikipedia) De novo biosynthesis of triglycerides is also known as the phosphatidic acid pathway, and it is mainly associated with the liver and adipose tissue. All membrane-localized enzymes are coloured dark green in the image. First, dihydroxyacetone phosphate (or glycerone phosphate) from glycolysis is used by the cytosolic enzyme glycerol-3-phosphate dehydrogenase [NAD(+)] to synthesize sn-glycerol 3-phosphate. Second, the mitochondrial outer membrane enzyme glycerol-3-phosphate acyltransferase esterifies an acyl-group to the sn-1 position of sn-glycerol 3-phosphate to form 1-acyl-sn-glycerol 3-phosphate (lysophosphatidic acid or LPA). The next three steps are localized to the endoplasmic reticulum membrane. The enzyme 1-acyl-sn-glycerol-3-phosphate acyltransferase converts LPA into phosphatidic acid (1,2-diacyl-sn-glycerol 3-phosphate) by esterifying an acyl-group to the sn-2 position of the glycerol backbone. Next, magnesium-dependent phosphatidate phosphatase catalyzes the conversion of phosphatidic acid into diacylglycerol. Last, the enzyme diacylglycerol O-acyltransferase synthesizes triacylglycerol from diacylglycerol and a fatty acyl-CoA.

Reactions among these elements
1. Dihydroxyacetone phosphate + NADH => Glycerol 3-phosphate + NAD; enzyme: Glycerol-3-phosphate dehydrogenase [NAD(+)], cytoplasmic (GPD1)
2. Anteisopentacosanoyl-CoA + Glycerol 3-phosphate => Coenzyme A + LysoPA(a-25:0/0:0); enzyme: Glycerol-3-phosphate acyltransferase (GNPAT)
3. LysoPA(a-25:0/0:0) + Isododecanoyl-CoA => Coenzyme A + PA(a-25:0/i-12:0); enzyme: 1-Acyl-sn-glycerol-3-phosphate acyltransferase (AGPAT1)
4. PA(a-25:0/i-12:0) + Water => DG(a-25:0/i-12:0/0:0) + Phosphate; enzyme: Phosphatidate phosphatase

Proteins
Glycerol-3-phosphate dehydrogenase [NAD(+)], cytoplasmic (GPD1, Q5EA88)

Metabolites
Anteisopentacosanoyl-CoA; Coenzyme A; DG(a-25:0/i-12:0/0:0); Dihydroxyacetone phosphate; Glycerol 3-phosphate; Hydrogen Ion; Isododecanoyl-CoA; LysoPA(a-25:0/0:0); NAD; NADH; PA(a-25:0/i-12:0); Phosphate; TG(a-25:0/i-12:0/16:0); Water